One subsystem of filtered-Reactions.tbl (DriesClose/Validation-PaRMMoSaHN), a genome-scale metabolic model of an organism or community that the file does not name: 36 reactions and 21 genes.

reaction | equation | compartment | EC | gene rule | PMID
ATP phosphohydrolase (protein-secreting) | H2O + ATP => Phosphate + H+ + ADP | cytosol | 7.1.2.2, 3.6.3.14 | (MAHDIM_10025 and MAHDIM_10035) or MAHDIM_01930 or MAHDIM_01935 or MAHDIM_02195 or MAHDIM_02200 or MAHDIM_04295 or MAHDIM_04320 or MAHDIM_05785 or MAHDIM_05940 or MAHDIM_07255 or MAHDIM_07260 or MAHDIM_09680 or MAHDIM_09685 or MAHDIM_10005 or MAHDIM_10190 | -
NAD+ phosphohydrolase | H2O + NAD => 2 H+ + AMP + Nicotinamide ribonucleotide | cytosol | 3.6.1.23, 3.6.1.9, 3.6.1.19 | MAHDIM_01495 | -
UTP phosphohydrolase | H2O + UTP => Phosphate + H+ + UDP | cytosol | 3.6.1.15 | MAHDIM_05940 | -
FAD nucleotidohydrolase | H2O + FAD => 2 H+ + AMP + FMN | cytosol | 3.6.1.23, 3.6.1.9, 3.6.1.19 | MAHDIM_01495 | -
UDP-glucose glucophosphohydrolase | H2O + UDP-glucose => 2 H+ + UMP + Glucose-1-phosphate | cytosol | 3.6.1.23, 3.6.1.9, 3.6.1.19 | MAHDIM_01495 | -
GTP phosphohydrolase (vesicle-releasing) | H2O + GTP => Phosphate + H+ + GDP | cytosol | 3.6.1.15 | MAHDIM_05940 | -
GTP diphosphohydrolase (diphosphate-forming) | H2O + GTP => PPi + 2 H+ + GMP | cytosol | 3.6.1.23, 3.6.1.9, 3.6.1.19 | MAHDIM_01495 | -
3'-phosphoadenylyl-sulfate sulfohydrolase | H2O + 3-phosphoadenylylsulfate => 2 H+ + Adenosine 3-5-bisphosphate + Sulfate | cytosol | 3.6.1.23, 3.6.1.9, 3.6.1.19 | MAHDIM_01495 | -
CTP phosphohydrolase | H2O + CTP => Phosphate + H+ + CDP | cytosol | 3.6.1.15 | MAHDIM_05940 | -
2'-Deoxycytidine diphosphate:oxidized-thioredoxin 2'-oxidoreductase | CDP + trdrd => H2O + dCDP + trdox | cytosol | 1.17.4.1 | MAHDIM_05965 and MAHDIM_05970 | -
2'-Deoxyribonucleoside diphosphate:oxidized-thioredoxin 2'-oxidoreductase | H2O + trdox + 2'-Deoxyribonucleoside diphosphate <=> trdrd + Ribonucleoside diphosphate | cytosol | 1.17.4.1 | MAHDIM_05965 and MAHDIM_05970 | -
2'-Deoxyadenosine 5'-diphosphate:oxidized-thioredoxin 2'-oxidoreductase | ADP + trdrd => H2O + dADP + trdox | cytosol | 1.17.4.1 | MAHDIM_05965 and MAHDIM_05970 | -
2'-Deoxyguanosine 5'-diphosphate:oxidized-thioredoxin 2'-oxidoreductase | GDP + trdrd => H2O + dGDP + trdox | cytosol | 1.17.4.1 | MAHDIM_05965 and MAHDIM_05970 | -
2'-Deoxyuridine 5'-diphosphate:oxidized-thioredoxin 2'-oxidoreductase | UDP + trdrd => H2O + dUDP + trdox | cytosol | 1.17.4.1 | MAHDIM_05965 and MAHDIM_05970 | -
ATP:dUMP phosphotransferase | H+ + ATP + dUMP <=> ADP + dUDP | cytosol | 2.7.4.12, 2.7.4.13, 2.7.4.9 | MAHDIM_02620 | -
Thiamin diphosphate phosphohydrolase | H2O + TPP => Phosphate + 2 H+ + Thiamine phosphate | cytosol | 3.6.1.15 | MAHDIM_05940 | -
Uridine triphosphate pyrophosphohydrolase | H2O + UTP => PPi + 2 H+ + UMP | cytosol | 3.6.1.23, 3.6.1.9, 3.6.1.19 | MAHDIM_01495 | -
ITP phosphohydrolase | H2O + ITP => Phosphate + H+ + IDP | cytosol | 3.6.1.15 | MAHDIM_05940 | -
Inosine 5'-triphosphate pyrophosphohydrolase | H2O + ITP => PPi + 2 H+ + IMP | cytosol | 3.6.1.23, 3.6.1.9, 3.6.1.19 | MAHDIM_01495 | -
2'-Deoxyguanosine 5'-triphosphate diphosphohydrolase | H2O + dGTP => PPi + 2 H+ + dGMP | cytosol | 3.6.1.23, 3.6.1.9, 3.6.1.19 | MAHDIM_01495 | -
ATP:dTMP phosphotransferase | H+ + ATP + dTMP <=> ADP + dTDP | cytosol | 2.7.4.12, 2.7.4.13, 2.7.4.9 | MAHDIM_02620 or MAHDIM_11015 | -
dUTP nucleotidohydrolase | H2O + dUTP => PPi + 2 H+ + dUMP | cytosol | 3.6.1.23, 3.6.1.9, 3.6.1.19 | MAHDIM_01495 | -
NTP phosphohydrolase | H2O + NTP => Phosphate + H+ + NDP | cytosol | 3.6.1.15 | MAHDIM_05940 | -
dUTP nucleotidohydrolase | H2O + dUTP => Phosphate + H+ + dUDP | cytosol | 3.6.1.15 | MAHDIM_05940 | -
XTP pyrophosphohydrolase | H2O + XTP => PPi + 2 H+ + XMP | cytosol | 3.6.1.23, 3.6.1.9, 3.6.1.19 | MAHDIM_01495 | -
Deamino-NAD+ nucleotidohydrolase | H2O + Deamido-NAD => 2 H+ + AMP + Nicotinate ribonucleotide | cytosol | 3.6.1.23, 3.6.1.9, 3.6.1.19 | MAHDIM_01495 | -
Dephospho-CoA nucleotidohydrolase | H2O + Dephospho-CoA => 2 H+ + AMP + Phosphopantetheine | cytosol | 3.6.1.23, 3.6.1.9, 3.6.1.19 | MAHDIM_01495 | -
2'-Deoxyinosine-5'-triphosphate pyrophosphohydrolase | H2O + dITP => PPi + 2 H+ + dIMP | cytosol | 3.6.1.23, 3.6.1.9, 3.6.1.19 | MAHDIM_01495 | -
Dinucleotide nucleotidohydrolase | H2O + Dinucleotide => 2 Mononucleotide | cytosol | 3.6.1.23, 3.6.1.9, 3.6.1.19 | MAHDIM_01495 | -
nucleoside-triphosphatase (dITP) | H2O + dITP => Phosphate + H+ + dIDP | cytosol | 3.6.1.15 | MAHDIM_05940 | -
nucleoside-triphosphatase (XTP) | H2O + XTP => Phosphate + H+ + XDP | cytosol | 3.6.1.15 | MAHDIM_05940 | -
nucleoside triphosphate phosphohydrolase | H2O + dGTP => Phosphate + H+ + dGDP | cytosol | 3.6.1.15 | MAHDIM_05940 | -
nucleoside triphosphate phosphohydrolase | H2O + dATP => Phosphate + H+ + dADP | cytosol | 3.6.1.15 | MAHDIM_05940 | -
nucleoside triphosphate phosphohydrolase | H2O + dCTP => Phosphate + H+ + dCDP | cytosol | 3.6.1.15 | MAHDIM_05940 | -
inosine triphosphate pyrophosphatase | H2O + 6-Thioinosine-5'-triphosphate => PPi + H+ + 6-Thioinosine 5'-monophosphate | cytosol | 3.6.1.23, 3.6.1.9, 3.6.1.19 | MAHDIM_01495 | -
NUCLEOSIDE-TRIPHOSPHATASE-RXN | H2O + TTP => Phosphate + H+ + dTDP | cytosol | 3.6.1.15 | MAHDIM_05940 | -

Genes: MAHDIM_10025, MAHDIM_10035, MAHDIM_01930, MAHDIM_01935, MAHDIM_02195, MAHDIM_02200, MAHDIM_04295, MAHDIM_04320, MAHDIM_05785, MAHDIM_05940, MAHDIM_07255, MAHDIM_07260, MAHDIM_09680, MAHDIM_09685, MAHDIM_10005, MAHDIM_10190, MAHDIM_01495, MAHDIM_02620, MAHDIM_11015, MAHDIM_05965, MAHDIM_05970

Subsystem: pyrimidine deoxyribonucleotides de novo biosynthesis III